A KEGG organism pathway
Organism: Lacticaseibacillus zeae (Prokaryotes > Bacteria > Bacilli > Lacticaseibacillus)
Projected from a reference pathway through KEGG orthologs, so not all of it need apply to this organism.

## Reactions
- Pyruvate => (S)-2-Acetolactate. (S)-2-Acetolactate + CO2 <=> 2 Pyruvate (R00226, EC 2.2.1.6). Catalysed by acetolactate synthase I/II/III large subunit: alsS (KG087_08825).
- 3-Methyl-2-oxobutanoic acid <=> L-Valine. L-Valine + 2-Oxoglutarate <=> 3-Methyl-2-oxobutanoic acid + L-Glutamate (R01214, EC 2.6.1.42). Catalysed by branched-chain amino acid aminotransferase: KG087_09480.
- 2-Oxobutanoate => (S)-2-Aceto-2-hydroxybutanoate. Pyruvate + 2-Oxobutanoate <=> (S)-2-Aceto-2-hydroxybutanoate + CO2 (R08648, EC 2.2.1.6). Catalysed by acetolactate synthase I/II/III large subunit: alsS.
- (S)-3-Methyl-2-oxopentanoic acid <=> L-Isoleucine. L-Isoleucine + 2-Oxoglutarate <=> (S)-3-Methyl-2-oxopentanoic acid + L-Glutamate (R02199, EC 2.6.1.42). Catalysed by branched-chain amino acid aminotransferase: KG087_09480.
- L-Aspartate => 4-Phospho-L-aspartate. ATP + L-Aspartate <=> ADP + 4-Phospho-L-aspartate (R00480, EC 2.7.2.4). Catalysed by aspartate kinase: KG087_00485, KG087_10085.
- 4-Phospho-L-aspartate => L-Aspartate 4-semialdehyde. L-Aspartate 4-semialdehyde + Orthophosphate + NADP+ <=> 4-Phospho-L-aspartate + NADPH + H+ (R02291, EC 1.2.1.11). Catalysed by aspartate-semialdehyde dehydrogenase: KG087_00495.
- 2-Oxoglutarate => Succinyl-CoA. 2-Oxoglutarate + CoA + NAD+ <=> Succinyl-CoA + CO2 + NADH + H+ (R08549, EC 1.2.1.105). Catalysed by dihydrolipoyl dehydrogenase: lpdA (KG087_06310).
- 2-Oxoadipate => Glutaryl-CoA. 2-Oxoadipate + CoA + NAD+ <=> Glutaryl-CoA + CO2 + NADH + H+ (R01933, EC 1.2.1.-). Catalysed by dihydrolipoyl dehydrogenase: lpdA.
- 2-Oxoadipate <=> L-2-Aminoadipate. L-2-Aminoadipate + 2-Oxoglutarate <=> 2-Oxoadipate + L-Glutamate (R01939, EC 2.6.1.39). Catalysed by 2-aminoadipate transaminase: KG087_13165.
- Pyruvate => Acetyl-CoA. Pyruvate + CoA + NAD+ <=> Acetyl-CoA + CO2 + NADH + H+ (R00209, EC 1.2.1.104). Catalysed by pyruvate dehydrogenase E1 component subunit alpha: pdhA (KG087_06295); pyruvate dehydrogenase E1 component subunit beta: KG087_06300; dihydrolipoyl dehydrogenase: lpdA; pyruvate dehydrogenase E2 component (dihydrolipoyllysine-residue acetyltransferase): KG087_06305.
- (S)-2-Acetolactate => (R)-Acetoin. (S)-2-Acetolactate <=> (R)-Acetoin + CO2 (R02948, EC 4.1.1.5). Catalysed by acetolactate decarboxylase: budA (KG087_08820).
- 3-Methyl-2-oxobutanoic acid => 2-Methylpropanoyl-CoA. 3-Methyl-2-oxobutanoic acid + CoA + NAD+ <=> 2-Methylpropanoyl-CoA + CO2 + NADH + H+ (R01210, EC 1.2.1.25). Catalysed by dihydrolipoyl dehydrogenase: lpdA.
- 2-Oxobutanoate <=> (S)-2-Aminobutanoate. (S)-2-Aminobutanoate + 2-Oxoglutarate <=> 2-Oxobutanoate + L-Glutamate (R10991, EC 2.6.1.42). Catalysed by branched-chain amino acid aminotransferase: KG087_09480.
- (S)-3-Methyl-2-oxopentanoic acid => (S)-2-Methylbutanoyl-CoA. (S)-3-Methyl-2-oxopentanoic acid + CoA + NAD+ <=> (S)-2-Methylbutanoyl-CoA + CO2 + NADH + H+ (R03171, EC 1.2.1.25). Catalysed by dihydrolipoyl dehydrogenase: lpdA.
- 4-Methyl-2-oxopentanoate <=> L-Leucine. L-Leucine + 2-Oxoglutarate <=> 4-Methyl-2-oxopentanoate + L-Glutamate (R01090, EC 2.6.1.42). Catalysed by branched-chain amino acid aminotransferase: KG087_09480.
- 4-Methyl-2-oxopentanoate => 3-Methylbutanoyl-CoA. 4-Methyl-2-oxopentanoate + CoA + NAD+ <=> 3-Methylbutanoyl-CoA + CO2 + NADH + H+ (R01651, EC 1.2.1.25). Catalysed by dihydrolipoyl dehydrogenase: lpdA.
- L-Alanine <=> Pyruvate. L-Alanine + Glyoxylate <=> Pyruvate + Glycine (R00369, EC 2.6.1.-). Catalysed by 2-aminoadipate transaminase: KG087_13165.
- Links 2-Oxo-5-methylthiopentanoic acid and Homomethionine. 2-Oxo-5-methylthiopentanoic acid + L-Amino acid <=> Homomethionine + 2-Oxo acid (R08622, EC 2.6.1.-). Catalysed by branched-chain amino acid aminotransferase: KG087_09480.
- Links 2-Oxo-6-methylthiohexanoic acid and Dihomomethionine. 2-Oxo-6-methylthiohexanoic acid + L-Amino acid <=> Dihomomethionine + 2-Oxo acid (R08626, EC 2.6.1.-). Catalysed by branched-chain amino acid aminotransferase: KG087_09480.

The pathway described above: 2-Oxocarboxylic acid metabolism - Lacticaseibacillus zeae
KEGG pathway lze01210
Class: Pathway map

## Modules complete in this genome
- Pyruvate oxidation, pyruvate => acetyl-CoA (M00307)
